Pathway: Glycine, serine and threonine metabolism - Cupriavidus sp. USMAA2-4
KEGG pathway cuu00260
Organism: Cupriavidus sp. USMAA2-4 (Prokaryotes > Bacteria > Betaproteobacteria > Cupriavidus)
Projected from a reference pathway through KEGG orthologs, so not all of it need apply to this organism.
Class: Metabolism > Amino acid metabolism

Serine is derived from 3-phospho-D-glycerate, an intermediate of glycolysis, and glycine is derived from serine. Threonine is an essential amino acid, which animals cannot synthesize. In bacteria and plants, threonine is derived from aspartate.

Threonine biosynthesis, aspartate => homoserine => threonine (module M00018, complete in this genome):
Step 1: L-Aspartate => 4-Phospho-L-aspartate. ATP + L-Aspartate <=> ADP + 4-Phospho-L-aspartate (R00480, EC 2.7.2.4). Catalysed by aspartate kinase: BKK79_03840.
Step 2: 4-Phospho-L-aspartate => L-Aspartate 4-semialdehyde. L-Aspartate 4-semialdehyde + Orthophosphate + NADP+ <=> 4-Phospho-L-aspartate + NADPH + H+ (R02291, EC 1.2.1.11). Catalysed by aspartate-semialdehyde dehydrogenase: BKK79_17130.
Step 3: L-Aspartate 4-semialdehyde <=> L-Homoserine. L-Homoserine + NAD+ <=> L-Aspartate 4-semialdehyde + NADH + H+ (R01773, EC 1.1.1.3). Catalysed by homoserine dehydrogenase: BKK79_18705. Alternatively: L-Homoserine + NADP+ <=> L-Aspartate 4-semialdehyde + NADPH + H+ (R01775, EC 1.1.1.3). Catalysed by homoserine dehydrogenase: BKK79_18705.
Step 4: L-Homoserine => O-Phospho-L-homoserine. ATP + L-Homoserine <=> ADP + O-Phospho-L-homoserine (R01771, EC 2.7.1.39). Catalysed by homoserine kinase type II: BKK79_16600.
Step 5: O-Phospho-L-homoserine => L-Threonine. O-Phospho-L-homoserine + H2O <=> L-Threonine + Orthophosphate (R01466, EC 4.2.3.1). Catalysed by threonine synthase: BKK79_18710.

Serine biosynthesis, glycerate-3P => serine (module M00020, complete in this genome):
Step 1: 3-Phospho-D-glycerate <=> 3-Phosphonooxypyruvate. 3-Phospho-D-glycerate + NAD+ <=> 3-Phosphonooxypyruvate + NADH + H+ (R01513, EC 1.1.1.95). Catalysed by D-3-phosphoglycerate dehydrogenase / 2-oxoglutarate reductase: BKK79_11170, BKK79_22335, BKK79_29040, BKK79_33925.
Step 2: 3-Phosphonooxypyruvate <=> O-Phospho-L-serine. O-Phospho-L-serine + 2-Oxoglutarate <=> 3-Phosphonooxypyruvate + L-Glutamate (R04173, EC 2.6.1.52). Catalysed by phosphoserine aminotransferase: BKK79_05810, BKK79_22680.
Step 3: O-Phospho-L-serine => L-Serine. O-Phospho-L-serine + H2O <=> L-Serine + Orthophosphate (R00582, EC 3.1.3.3). Catalysed by phosphoserine phosphatase: BKK79_19510.

Glycine cleavage system (module M00621, complete in this genome):
Step 1: Glycine + Lipoylprotein <=> [Protein]-S8-aminomethyldihydrolipoyllysine + CO2 (R03425, EC 1.4.4.2). Catalysed by glycine cleavage system P protein (glycine dehydrogenase): BKK79_11605.
Step 2: [Protein]-S8-aminomethyldihydrolipoyllysine + Tetrahydrofolate <=> Dihydrolipoylprotein + 5,10-Methylenetetrahydrofolate + Ammonia (R04125, EC 2.1.2.10). Catalysed by glycine cleavage system T protein (aminomethyltransferase): BKK79_11615.
Step 3: Dihydrolipoylprotein => Lipoylprotein. Dihydrolipoylprotein + NAD+ <=> Lipoylprotein + NADH + H+ (R03815, EC 1.8.1.4). Catalysed by dihydrolipoyl dehydrogenase: BKK79_18450, BKK79_19185, BKK79_22415, BKK79_35125.
Step 4: From the substrate of step 2: Glycine + Tetrahydrofolate => Ammonia + 5,10-Methylenetetrahydrofolate. Glycine + Tetrahydrofolate + NAD+ <=> 5,10-Methylenetetrahydrofolate + Ammonia + CO2 + NADH + H+ (R01221, EC 1.4.1.27). Catalysed by glycine cleavage system P protein (glycine dehydrogenase): BKK79_11605; dihydrolipoyl dehydrogenase: BKK79_18450, BKK79_19185, BKK79_22415, BKK79_35125; glycine cleavage system T protein (aminomethyltransferase): BKK79_11615; glycine cleavage system H protein: BKK79_11610.

Further reactions:
Glycine <=> L-Serine. 5,10-Methylenetetrahydrofolate + Glycine + H2O <=> Tetrahydrofolate + L-Serine (R00945, EC 2.1.2.1). Catalysed by glycine hydroxymethyltransferase: glyA (BKK79_16235).
L-Serine => Pyruvate. L-Serine <=> Pyruvate + Ammonia (R00220, EC 4.3.1.17, 4.3.1.19). Catalysed by L-serine dehydratase: BKK79_11595, BKK79_30460; threonine dehydratase: BKK79_04650, BKK79_08410.
L-Threonine <=> Glycine. L-Threonine <=> Glycine + Acetaldehyde (R00751, EC 4.1.2.48). Catalysed by threonine aldolase: BKK79_16560.
Glycine <=> L-2-Amino-3-oxobutanoic acid. Acetyl-CoA + Glycine <=> CoA + L-2-Amino-3-oxobutanoic acid (R00371, EC 2.3.1.29). Catalysed by glycine C-acetyltransferase: BKK79_34365.
Glycine <=> L-Allothreonine. L-Allothreonine <=> Glycine + Acetaldehyde (R06171, EC 4.1.2.48). Catalysed by threonine aldolase: BKK79_16560.
L-Threonine => 2-Oxobutanoate. L-Threonine <=> 2-Oxobutanoate + Ammonia (R00996, EC 4.3.1.19). Catalysed by threonine dehydratase: BKK79_04650, BKK79_08410.
L-Threonine => L-2-Amino-3-oxobutanoic acid. L-Threonine + NAD+ <=> L-2-Amino-3-oxobutanoic acid + NADH + H+ (R01465, EC 1.1.1.103). Catalysed by threonine 3-dehydrogenase: BKK79_34360.
L-Serine <=> D-Serine (R00589, EC 5.1.1.10). Catalysed by amino-acid racemase: BKK79_01430.
D-Serine <=> Pyruvate. D-Serine <=> Pyruvate + Ammonia (R00221, EC 4.3.1.18). Catalysed by D-serine dehydratase: BKK79_32790.
L-Serine => Phosphatidylserine. CDP-diacylglycerol + L-Serine <=> CMP + Phosphatidylserine (R01800, EC 2.7.8.8). Catalysed by CDP-diacylglycerol---serine O-phosphatidyltransferase: BKK79_04960, BKK79_34760.
L-Serine => L-Tryptophan. L-Serine + Indoleglycerol phosphate <=> L-Tryptophan + D-Glyceraldehyde 3-phosphate + H2O (R02722, EC 4.2.1.20). Catalysed by tryptophan synthase alpha chain: BKK79_17160; tryptophan synthase beta chain: BKK79_17150.
D-Glycerate <=> Hydroxypyruvate. D-Glycerate + NAD+ <=> Hydroxypyruvate + NADH + H+ (R01388, EC 1.1.1.81). Catalysed by glyoxylate/hydroxypyruvate/2-ketogluconate reductase: BKK79_17260; glyoxylate/hydroxypyruvate reductase: BKK79_09640, BKK79_10320, BKK79_26705.
D-Glycerate <=> Hydroxypyruvate. D-Glycerate + NADP+ <=> Hydroxypyruvate + NADPH + H+ (R01392, EC 1.1.1.79, 1.1.1.81). Catalysed by glyoxylate/hydroxypyruvate/2-ketogluconate reductase: BKK79_17260; glyoxylate/hydroxypyruvate reductase: BKK79_09640, BKK79_10320, BKK79_26705.
D-Glycerate => 2-Phospho-D-glycerate. D-Glycerate + ATP <=> 2-Phospho-D-glycerate + ADP (R08572, EC 2.7.1.165). Catalysed by glycerate 2-kinase: BKK79_08160, BKK79_11760.
2-Phospho-D-glycerate <=> 3-Phospho-D-glycerate (R01518, EC 5.4.2.11). Catalysed by 2,3-bisphosphoglycerate-dependent phosphoglycerate mutase: gpmA (BKK79_08855); 2,3-bisphosphoglycerate-dependent phosphoglycerate mutase: BKK79_08075.

Modules complete in this genome:
Serine biosynthesis, glycerate-3P => serine (M00020)
Threonine biosynthesis, aspartate => homoserine => threonine (M00018)
Glycine cleavage system (M00621)
